AGORA2 Streptococcus nov ERR2221358, a genome-scale metabolic model of Streptococcus nov ERR2221358: subsystems with one or two reactions

Benzoate degradation
1. 4-oxalocrotonate tautomerase (2HMCOXT), EC 5.3.2.6
   2-Hydroxymuconate <=> 4-Oxalocrotonate  (cytosol)
   Genes: ERR2221358.contigs.RAST.CDS.1810

Pentose and glucuronate interconversions
1. L-arabinitol:NADP oxidoreductase (ABTOXy), EC 1.1.1.21
   L-arabinitol + NADP+ <=> L-arabinose + H+ + NADPH  (cytosol)
   Genes: ERR2221358.contigs.RAST.CDS.429 or ERR2221358.contigs.RAST.CDS.847

Fatty acid oxidation
1. Acetyl Coenzyme A Acp Transacylase (ACOATA), EC 2.3.1.38
   acyl carrier protein + Acetyl-CoA <=> Acetyl-ACP + CoA  (cytosol)
   Genes: ERR2221358.contigs.RAST.CDS.396 and ERR2221358.contigs.RAST.CDS.391
2. Malonyl Coenzyme A-Acp Transacylase (MCOATA), EC 2.3.1.85
   acyl carrier protein + Malonyl-CoA <=> CoA + Malonyl-[acyl-carrier protein]  (cytosol)
   Genes: ERR2221358.contigs.RAST.CDS.394

Biotin metabolism
1. biotin-carboxyl-carrier-protein:carbon-dioxide ligase (ADP-forming) (BTNCLi)
   Holocarboxylase (biotin covalent bound to Lys residue of apoC) + ATP + Bicarbonate => ADP + Carboxybiotin-carboxyl-carrier protein + H+ + phosphate  (cytosol)
   Genes: ERR2221358.contigs.RAST.CDS.1593 and ERR2221358.contigs.RAST.CDS.397 and ERR2221358.contigs.RAST.CDS.399 and unknown gene

Heme synthesis
1. Coproporphyrinogen Oxidase (O2 Required) (CPPPGO), EC 1.3.3.3
   Coproporphyrinogen III + 2 H+ + O2 => 2 CO2 + 2 H2O + Protoporphyrinogen IX  (cytosol)
   Genes: ERR2221358.contigs.RAST.CDS.1666

Nucleotide sugar metabolism
1. Glucose-1-Phosphate Thymidylyltransferase (G1PTT), EC 2.7.7.24
   dTTP + D-Glucose 1-phosphate + H+ => dTDP-glucose(2-) + Diphosphate  (cytosol)
   Genes: ERR2221358.contigs.RAST.CDS.1643
2. DTDPglucose 4, 6-Dehydratase (TDPGDH), EC 4.2.1.46
   dTDP-glucose(2-) => dTDP-4-dehydro-6-deoxy-alpha-D-glucose(2-) + H2O  (cytosol)
   Genes: ERR2221358.contigs.RAST.CDS.1645

Urea cycle
1. L-Glutamate 5-Semialdehyde Dehydratase (Spontaneous) (G5SADs)
   L-Glutamate 5-semialdehyde => 1-Pyrroline-5-carboxylate + H2O + H+  (cytosol)
2. ornithine carbamoyltransferase (OCBT), EC 2.1.3.3
   Carbamoyl phosphate + Ornithine <=> L-citrulline + H+ + phosphate  (cytosol)
   Genes: ERR2221358.contigs.RAST.CDS.1482

tRNA Charging
1. Glutamyl-tRNA synthetase (GLUTRS), EC 6.1.1.17
   ATP + L-glutamate + tRNA (Glu) => AMP + L-Glutamyl-tRNA(Glu) + Diphosphate  (cytosol)
   Genes: ERR2221358.contigs.RAST.CDS.614

Miscellaneous
1. Carboxylic Acid Dissociation (H2CO3D), EC 4.2.1.1
   CO2 + H2O <=> H+ + Bicarbonate  (cytosol)
   Genes: ERR2221358.contigs.RAST.CDS.603

Biosynthesis of siderophore group nonribosomal peptides
1. isochorismatase (ICHORT), EC 3.3.2.1
   H2O + Isochorismate => 2,3-Dihydro-2,3-dihydroxybenzoate + Pyruvate  (cytosol)
   Genes: ERR2221358.contigs.RAST.CDS.1343

Glyoxylate and dicarboxylate metabolism
1. Phosphoglycolate Phosphatase (PGLYCP), EC 3.1.3.18
   2-phosphonatoglycolate(3-) + H2O => glycolate + phosphate  (cytosol)
   Genes: ERR2221358.contigs.RAST.CDS.991

Oxidative phosphorylation
1. Inorganic Diphosphatase (PPA), EC 3.6.1.1
   H2O + Diphosphate => H+ + 2 phosphate  (cytosol)
   Genes: ERR2221358.contigs.RAST.CDS.539

Lipoate metabolism
1. RE1944 (RE1944C), EC 2.3.1.65
   ATP + Lipoate <=> lipoyl-AMP(1-) + Diphosphate  (cytosol)
   Genes: ERR2221358.contigs.RAST.CDS.1789

ROS detoxification
1. Superoxide Dismutase (SPODM), EC 1.15.1.1
   2 H+ + 2 superoxide => Hydrogen peroxide + O2  (cytosol)
   Genes: ERR2221358.contigs.RAST.CDS.1477
2. hydrogen peroxide reductase (thioredoxin) (THIORDXi), EC 1.11.1.7
   Hydrogen peroxide + Reduced thioredoxin => 2 H2O + Oxidized thioredoxin  (cytosol)
   Genes: ERR2221358.contigs.RAST.CDS.686 or ERR2221358.contigs.RAST.CDS.173

Lipopolysaccharide biosynthesis
1. dTDP-4-dehydrorhamnose reductase, reversible (TDPDRRr), EC 1.1.1.133
   dTDP-4-dehydro-6-deoxy-L-mannose(2-) + H+ + NADPH <=> dTDP-L-rhamnose + NADP+  (cytosol)
   Genes: ERR2221358.contigs.RAST.CDS.225

Thiamine metabolism
1. thiazole phosphate synthesis (THZPSN)
   ATP + L-cysteine + 1-deoxy-D-xylulose 5-phosphate + L-tyrosine => 4-Hydroxy-benzyl alcohol + 4-Methyl-5-(2-phosphoethyl)-thiazole + L-alanine + AMP + CO2 + H2O + H+ + Diphosphate  (cytosol)
   Genes: unknown genes and ERR2221358.contigs.RAST.CDS.1755 and unknown genes
2. Thiamin Pyrophosphokinase (Ec 2.7.6.2) (TMDPK)
   ATP + Thiamin => AMP + H+ + Thiamine diphosphate  (cytosol)
   Genes: ERR2221358.contigs.RAST.CDS.641

Others
1. Peptide-methionine thioredoxin-disulfide S-oxidoreductase (TRDOXOX)
   H2O + Peptide-L-methionine + Oxidized thioredoxin <=> Peptide-L-methionine (R)-S-oxide + Reduced thioredoxin  (cytosol)
   Genes: ERR2221358.contigs.RAST.CDS.101 or ERR2221358.contigs.RAST.CDS.1257

Sulfur metabolism
1. Thioredoxin reductase (EC 1.8.1.9) (TRDRr)
   H+ + NADPH + Oxidized thioredoxin <=> NADP+ + Reduced thioredoxin  (cytosol)
   Genes: ERR2221358.contigs.RAST.CDS.1543 or ERR2221358.contigs.RAST.CDS.608 or ERR2221358.contigs.RAST.CDS.444

Unassigned
1. ATP:(R)-Glycerate 3-Phosphotransferase Ec:2.7.1.31 (r0339)
   ATP + D-glycerate => 3-Phospho-D-glycerate + ADP + H+  (cytosol)
   Genes: ERR2221358.contigs.RAST.CDS.81 or ERR2221358.contigs.RAST.CDS.732